One subsystem of AGORA2 Escherichia coli P0304777 10, a genome-scale metabolic model of Escherichia coli P0304777 10, version 2.01: 24 reactions and 35 genes.

- Acetaldehyde + Coenzyme A + Nicotinamide adenine dinucleotide <-> Acetyl-CoA + proton + Nicotinamide adenine dinucleotide - reduced in the cytosol. acetaldehyde dehydrogenase (acetylating) (EC 1.2.1.10), encoded by ECP030477710_RS08465 or ECP030477710_RS15120. MetaNetX MNXR353.
- Acetyl-CoA + Carboxybiotin-carboxyl-carrier protein -> Holocarboxylase (biotin covalent bound to Lys residue of apoC) + Malonyl-CoA in the cytosol. Acetyl-CoA:carbon-dioxide ligase (ADP-forming) (EC 6.4.1.2), encoded by ECP030477710_RS03055 and ECP030477710_RS14520. MetaNetX MNXR48676.
- Acetyl-CoA + Carbon dioxide + Reduced ferredoxin <-> Coenzyme A + Oxidized ferredoxin + proton + Pyruvate in the cytosol. Pyruvate-flavodoxin oxidoreductase (EC 1.2.7.-) (EC 1.2.7.1), encoded by ECP030477710_RS09355. MetaNetX MNXR84837.
- D-lactate + Nicotinamide adenine dinucleotide <-> proton + Nicotinamide adenine dinucleotide - reduced + Pyruvate in the cytosol. D-Lactate Dehydrogenase (EC 1.1.1.28), encoded by ECP030477710_RS13580 or ECP030477710_RS09370. Rhea 16372; KEGG R00704; MetaNetX MNXR101037.
- Coenzyme A + Pyruvate -> Acetyl-CoA + Formate in the cytosol. pyruvate formate lyase (EC 2.3.1.54), encoded by (ECP030477710_RS06415 or ECP030477710_RS23500 or ECP030477710_RS19150) or (ECP030477710_RS06820 or ECP030477710_RS06420 or ECP030477710_RS23505). MetaNetX MNXR4175.
- Acetyl-CoA + hydrogenphosphate <-> Acetyl phosphate + Coenzyme A in the cytosol. phosphotransacetylase (EC 2.3.1.8), encoded by ECP030477710_RS14425. MetaNetX MNXR4502.
- Acetate + ATP <-> Acetyl phosphate + ADP in the cytosol. acetate kinase (EC 2.7.2.1), encoded by ECP030477710_RS19155 or ECP030477710_RS14420. MetaNetX MNXR390.
- Acetyl phosphate + Water -> Acetate + proton + hydrogenphosphate in the cytosol. acylphosphatase (2) (EC 3.6.1.7), encoded by ECP030477710_RS07165. MetaNetX MNXR461.
- Formate + proton -> Carbon dioxide + Hydrogen in the cytosol. Formate-hydrogen lyase (EC 1.2.1.2, 1.12.1.2), no gene assigned. MetaNetX MNXR68996.
- Water + Pyruvate + Ubiquinone-8 -> Acetate + Carbon dioxide + Ubiquinol-8 in the cytosol. pyruvate oxidase (EC 1.2.2.2), encoded by ECP030477710_RS06660. MetaNetX MNXR55841.
- Carbon dioxide + Nicotinamide adenine dinucleotide - reduced + Succinyl-CoA -> 2-Oxoglutarate + Coenzyme A + Nicotinamide adenine dinucleotide in the cytosol. 2-Oxogluterate synthase (EC 1.2.4.2, 1.8.1.4, 2.3.1.61), encoded by ECP030477710_RS05525 or ECP030477710_RS05530. MetaNetX MNXR595.
- D-Glyceraldehyde + proton + Nicotinamide adenine dinucleotide - reduced <-> Glycerol + Nicotinamide adenine dinucleotide in the cytosol. alcohol dehydrogenase (glycerol) (EC 1.1.1.1), encoded by ECP030477710_RS25120 or ECP030477710_RS03685 or ECP030477710_RS21300 or ECP030477710_RS08465 or ECP030477710_RS09860. MetaNetX MNXR68334.
- Water + (S)-lactaldehyde + Nicotinamide adenine dinucleotide -> 2 proton + L-lactate + Nicotinamide adenine dinucleotide - reduced in the cytosol. Lactaldehyde Dehydrogenase (EC 1.2.1.22), encoded by ECP030477710_RS21295 or ECP030477710_RS09515. Rhea 14280; KEGG R01446; MetaNetX MNXR101018.
- 2 Ferricytochrome c + L-lactate -> 2 Ferrocytochrome C + 2 proton + Pyruvate in the cytosol. L-Lactate dehydrogenase, irreversible, encoded by ECP030477710_RS21410.
- L-lactate + Ubiquinone-8 -> Pyruvate + Ubiquinol-8 in the cytosol. L-Lactate dehydrogenase (ubiquinone) (EC 1.1.2.3), encoded by ECP030477710_RS21410. MetaNetX MNXR55668.
- L-lactate + Menaquinone 8 -> Menaquinol 8 + Pyruvate in the cytosol. L-Lactate dehydrogenase (menaquinone) (EC 1.1.2.3), encoded by ECP030477710_RS21410. MetaNetX MNXR69304.
- L-malate + Nicotinamide adenine dinucleotide phosphate -> Carbon dioxide + Nicotinamide adenine dinucleotide phosphate - reduced + Pyruvate in the cytosol. Malic Enzyme (NADP) (EC 1.1.1.40), encoded by ECP030477710_RS15160. Rhea 18256; KEGG R00216; MetaNetX MNXR101443.
- proton + Oxaloacetate + hydrogenphosphate <-> Carbon dioxide + Water + Phosphoenolpyruvate in the cytosol. phosphoenolpyruvate carboxylase, reversible (EC 4.1.1.31), encoded by ECP030477710_RS23525. MetaNetX MNXR4381.
- glycerone + Phosphoenolpyruvate -> Dihydroxyacetone phosphate + Pyruvate in the cytosol. Dihydroxyacetone phosphotransferase (EC 2.7.1.121), encoded by ECP030477710_RS08250 or ECP030477710_RS08250 or ECP030477710_RS08250 or ECP030477710_RS08255 or ECP030477710_RS08250 or ECP030477710_RS08260. MetaNetX MNXR1539.
- Dihydroxyacetone phosphate -> methylglyoxal + hydrogenphosphate in the cytosol. Methylglyoxal Synthase (EC 4.2.3.3), encoded by ECP030477710_RS07135. Rhea 17940; KEGG R01016; MetaNetX MNXR101551.
- Reduced glutathione + methylglyoxal -> (R)-S-lactoylglutathionate(1-) in the cytosol. Lactoylglutathione Lyase (EC 4.4.1.5), encoded by ECP030477710_RS10980. Rhea 19072; KEGG R02530; MetaNetX MNXR100355.
- Water + (R)-S-lactoylglutathionate(1-) -> Reduced glutathione + proton + D-lactate in the cytosol. Hydroxyacylglutathione Hydrolase (EC 3.1.2.6), encoded by ECP030477710_RS03185. Rhea 25248; KEGG R01736; MetaNetX MNXR100353.
- 2 Ferricytochrome c + D-lactate -> 2 Ferrocytochrome C + 2 proton + Pyruvate in the cytosol. D-Lactate dehydrogenase irreversible (EC 1.1.2.4, 1.1.2.5), encoded by ECP030477710_RS09370 or ECP030477710_RS13580. MetaNetX MNXR68632.
- D-lactate + Ubiquinone-8 -> Pyruvate + Ubiquinol-8 in the cytosol. D-lactate dehydrogenase (EC 1.1.2.4), encoded by ECP030477710_RS13580 or ECP030477710_RS09370. MetaNetX MNXR69308.

Subsystem: Pyruvate metabolism